Metamodel_130_non_blocked (migp11/consistency-analysis): Galactose metabolism
Organism: an organism or community that the file does not name
15 reactions.
The model file names no subsystems; reactions are grouped by the subsystem or pathway that their identifiers have in BiGG, VMH, KEGG or MetaCyc, so a group may be only a fragment of its pathway.

- UDP-glucose ⇌ UDP-galactose in the cytosol. UDPglucose 4-epimerase (EC 5.1.3.2), no gene assigned.
- D-Galactose 1-phosphate + UTP ⇌ UDP-galactose + PPi in the cytosol. UTP:alpha-D-hexose-1-phosphate uridylyltransferase (EC 2.7.7.10), no gene assigned.
- Melitose + H2O ⇌ Galactose + Sucrose in the cytosol. Raffinose galactohydrolase (EC 3.2.1.22), no gene assigned.
- Sucrose + H2O ⇌ D-Glucose + arabino-Hexulose_C6H12O6 in the cytosol. alpha-D-Glucoside glucohydrolase (EC 3.2.1.10, 3.2.1.20, 3.2.1.48), no gene assigned.
- Melibiose + H2O ⇌ Galactose + D-Glucose in the cytosol. alpha-D-Glucoside glucohydrolase (EC 3.2.1.22), no gene assigned.
- ATP + Galactose ⇌ ADP + D-Galactose 1-phosphate in the cytosol. ATP:D-galactose 1-phosphotransferase (EC 2.7.1.6), no gene assigned.
- Melitose + H2O ⇌ Melibiose + arabino-Hexulose_C6H12O6 in the cytosol. Raffinose fructohydrolase (EC 3.2.1.26), no gene assigned.
- D-Galactonate → H2O + 2-Dehydro-3-deoxy-D-galactonate in the cytosol. D-Galactonate hydro-lyase (EC 4.2.1.6), no gene assigned.
- 2-Dehydro-3-deoxy-D-galactonate + ATP ⇌ ADP + 2-Dehydro-3-deoxy-D-galactonate 6-phosphate in the cytosol. ATP:2-dehydro-3-deoxy-galactonokinase (EC 2.7.1.178, 2.7.1.58), no gene assigned.
- 2-Dehydro-3-deoxy-D-galactonate 6-phosphate ⇌ Glyceraldehyde3-phosphate + Pyruvate in the cytosol. 2-Dehydro-3-deoxy-D-galactonate-6-phosphate (EC 4.1.2.21, 4.1.2.55), no gene assigned.
- D-Tagatose 1,6-biphosphate ⇌ Glyceraldehyde3-phosphate + Glycerone-phosphate in the cytosol. D-Tagatose 1,6-bisphosphate triosephosphate lyase (EC 4.1.2.40), no gene assigned.
- H2O + Lactose-6-phosphate ⇌ 6-Phospho-D-galactose + beta-D-Glucose in the cytosol. Lactose 6-phosphate 6-phosphogalactohydrolase (EC 3.2.1.85), no gene assigned.
- 6-Phospho-D-galactose ⇌ D-Tagatose 6-phosphate in the cytosol. D-Galactose 6-phosphate ketol-isomerase (EC 5.3.1.26), no gene assigned.
- ATP + D-Tagatose 6-phosphate ⇌ ADP + D-Tagatose 1,6-biphosphate in the cytosol. ATP:D-tagatose-6-phosphate 1-phosphotransferase (EC 2.7.1.11, 2.7.1.144, 2.7.1.56), no gene assigned.
- NAD + Galactitol 1-phosphate ⇌ NADH + D-Tagatose 6-phosphate + H+ in the cytosol. Galactitol-1-phosphate:NAD oxidoreductase (EC 1.1.1.-, 1.1.1.251), no gene assigned.